One subsystem of SRR9220127.asm1 (Gibbons-Lab/2021_microbiome_course_data), a genome-scale metabolic model of an organism or community that the file does not name: 7 reactions and 13 genes.
The model file names no subsystems; reactions are grouped by the subsystem or pathway that their identifiers have in BiGG, VMH, KEGG or MetaCyc, so a group may be only a fragment of its pathway.

reaction | equation | compartment | EC | gene rule | PMID
Acyl-CoA dehydrogenase (butanoyl-CoA) | Crotonoyl-CoA + H+ + Nicotinamide adenine dinucleotide - reduced => Butanoyl-CoA + Nicotinamide adenine dinucleotide | cytosol | 1.3.1.44, 1.3.1.9, 1.3.99.2 | k141_137_97 | -
Acyl-CoA dehydrogenase (hexanoyl-CoA) | H+ + Trans-Hex-2-enoyl-CoA + Nicotinamide adenine dinucleotide - reduced <=> Hexanoyl-CoA (n-C6:0CoA) + Nicotinamide adenine dinucleotide | cytosol | 1.3.1.44 | k141_137_97 or k141_472_7 | -
Acyl-CoA dehydrogenase (octanoyl-CoA) | Nicotinamide adenine dinucleotide + Octanoyl-CoA (n-C8:0CoA) <=> H+ + Nicotinamide adenine dinucleotide - reduced + Trans-Oct-2-enoyl-CoA | cytosol | 1.3.99.3 | k141_137_97 or k141_472_7 | -
Fatty acid  CoA ligase  tetradecanoate | ATP + Coenzyme A + Tetradecanoate (n-C14:0) => AMP + Diphosphate + Tetradecanoyl-CoA (n-C14:0CoA) | cytosol | - | k141_173_13 or k141_308_15 or k141_30_18 or k141_343_1 or k141_364_4 or k141_648_110 or k141_654_95 or k141_834_4 | -
Acyl-CoA dehydrogenase (tetradecanoyl-CoA) | Nicotinamide adenine dinucleotide + Tetradecanoyl-CoA (n-C14:0CoA) <=> H+ + Nicotinamide adenine dinucleotide - reduced + Trans-Tetradec-2-enoyl-CoA | cytosol | 1.3.99.3 | k141_137_97 or k141_472_7 | -
3 hydroxyacyl CoA dehydratase  3 hydroxybutanoyl CoA | (S)-3-Hydroxybutanoyl-CoA <=> (R)-3-Hydroxybutyryl-CoA | cytosol | - | k141_418_82 or k141_648_89 | -
R hydroxy acyl CoA thioesterase  C40 | (R)-3-Hydroxybutyryl-CoA + H2O => (R)-3-Hydroxybutanoate + Coenzyme A + H+ | cytosol | - | k141_774_48 | -

Subsystem: Fatty Acid Degradation